iYL1228 (lolmomarchal/BMI_206_project): Glycolysis/Gluconeogenesis
Organism: Klebsiella pneumoniae subsp. pneumoniae MGH 78578
22 reactions and 32 genes.

- D-Glycerate 2-phosphate ⇌ H2O + Phosphoenolpyruvate in the cytoplasm. enolase, encoded by KPN_03123.
- ADP + H+ + Phosphoenolpyruvate → ATP + Pyruvate in the cytoplasm. pyruvate kinase, encoded by KPN_02369 or KPN_01093 or KPN_02133.
- CoA + NAD+ + Pyruvate → Acetyl-CoA + CO2 + NADH in the cytoplasm. pyruvate dehydrogenase, encoded by KPN_00120 and KPN_00118 and KPN_00119.
- ATP + H2O + Pyruvate → AMP + 2 H+ + Phosphoenolpyruvate + Phosphate in the cytoplasm. phosphoenolpyruvate synthase, encoded by KPN_02160.
- D-Glucose 1-phosphate + H2O → D-Glucose + Phosphate in the periplasm. Glucose-1-phosphatase, encoded by KPN_01027.
- D-Glycerate 2-phosphate ⇌ 3-Phospho-D-glycerate in the cytoplasm. phosphoglycerate mutase, encoded by KPN_00768 or KPN_04850 or KPN_03956.
- 3-Phospho-D-glycerate + ATP ⇌ 3-Phospho-D-glyceroyl phosphate + ADP in the cytoplasm. phosphoglycerate kinase, encoded by KPN_03355.
- Glyceraldehyde 3-phosphate + NAD+ + Phosphate ⇌ 3-Phospho-D-glyceroyl phosphate + H+ + NADH in the cytoplasm. glyceraldehyde-3-phosphate dehydrogenase, encoded by KPN_01197.
- D-Fructose 6-phosphate ⇌ Dihydroxyacetone + Glyceraldehyde 3-phosphate in the cytoplasm. fructose 6-phosphate aldolase, encoded by KPN_04242.
- D-Fructose 1,6-bisphosphate ⇌ Dihydroxyacetone phosphate + Glyceraldehyde 3-phosphate in the cytoplasm. fructose-bisphosphate aldolase, encoded by KPN_03354 or KPN_02549.
- Dihydroxyacetone phosphate ⇌ Glyceraldehyde 3-phosphate in the cytoplasm. triose-phosphate isomerase, encoded by KPN_04005 or KPN_01120.
- D-Fructose 1,6-bisphosphate + H2O → D-Fructose 6-phosphate + Phosphate in the cytoplasm. fructose-bisphosphatase, encoded by KPN_04626 or KPN_04001.
- ATP + D-Fructose 6-phosphate → ADP + D-Fructose 1,6-bisphosphate + H+ in the cytoplasm. phosphofructokinase, encoded by KPN_04223 or KPN_02183.
- D-Glucose 6-phosphate ⇌ D-Fructose 6-phosphate in the cytoplasm. glucose-6-phosphate isomerase, encoded by KPN_04413.
- D-Glucose 6-phosphate + H2O → D-Glucose + Phosphate in the cytoplasm. glucose-6-phosphate phosphatase, encoded by KPN_00856.
- ATP + D-Glucose → ADP + D-Glucose 6-phosphate + H+ in the cytoplasm. hexokinase (D-glucose:ATP), encoded by KPN_02738.
- Glycogen → Branching glycogen in the cytoplasm. 1,4-alpha-glucan branching enzyme (glycogen -> bglycogen), encoded by KPN_03798.
- Branching glycogen + Phosphate → D-Glucose 1-phosphate in the cytoplasm. glycogen phosphorylase, encoded by KPN_03794 or KPN_03787.
- ATP + D-Glucose 1-phosphate + H+ → ADPglucose + Diphosphate in the cytoplasm. glucose-1-phosphate adenylyltransferase, encoded by KPN_03796.
- ADPglucose → ADP + Glycogen + H+ in the cytoplasm. glycogen synthase (ADPGlc), encoded by KPN_03795.
- Glycogen + Phosphate → D-Glucose 1-phosphate in the cytoplasm. glycogen phosphorylase, encoded by KPN_03787 or KPN_03794.
- Branching glycogen → Glycogen in the cytoplasm. 1,4-alpha-glucan branching enzyme (glycogen -> bglycogen), encoded by KPN_03797.